seed:Isoprenoid Biosynthesis/GeranylPP and IsopentenylPP to FarnesylPP in Escherichia coli K-12
Subsystem of Escherichia coli str. K-12 substr. MG1655 (brsynth/rpExtractSink), a genome-scale metabolic model of Escherichia coli K-12. It holds 11 reactions and 10 genes.
The model file names no subsystems; reactions are grouped by the subsystem or pathway that their identifiers have in BiGG, VMH, KEGG or MetaCyc, so a group may be only a fragment of its pathway.

1. R1D0E6BA2, EC 2.2.1.7
   H(+) + pyruvate + D-glyceraldehyde 3-phosphate => CO2 + 1-deoxy-D-xylulose 5-phosphate  (cytoplasm)
   Genes: DXS_ECOLI

2. R44EABFA5, EC 1.1.1.267
   H(+) + NADPH + 1-deoxy-D-xylulose 5-phosphate => 2-C-methyl-D-erythritol 4-phosphate + NADP(+)  (cytoplasm)
   Genes: DXR_ECOLI

3. RA5E05149, EC 2.7.7.60
   H(+) + 2-C-methyl-D-erythritol 4-phosphate + CTP => diphosphate + 4-CDP-2-C-methyl-D-erythritol  (cytoplasm)
   Genes: ISPD_ECOLI

4. R6DC5ED65, EC 2.7.1.148
   4-CDP-2-C-methyl-D-erythritol + ATP => H(+) + 4-CDP-2-C-methyl-D-erythritol 2-phosphate + ADP  (cytoplasm)
   Genes: ISPE_ECOLI

5. R870CDBC7, EC 4.6.1.12
   4-CDP-2-C-methyl-D-erythritol 2-phosphate => 2-C-methyl-D-erythritol 2,4-cyclic diphosphate + CMP  (cytoplasm)
   Genes: ISPF_ECOLI

6. R43732CB3_1, EC 2.3.1.9
   CoA + acetoacetyl-CoA <=> 2 acetyl-CoA  (cytoplasm)
   Genes: ATOB_ECOLI

7. R43732CB3_2, EC 2.3.1.9
   CoA + acetoacetyl-CoA => 2 acetyl-CoA  (cytoplasm)
   Genes: FADA_ECOLI or FADI_ECOLI

8. R553C4BBD, EC 1.17.1.2
   H(+) + NADH + (2E)-4-hydroxy-3-methylbut-2-enyl diphosphate => dimethylallyl diphosphate + H2O + NAD(+)  (cytoplasm)
   Genes: ISPH_ECOLI

9. RBCEFD4FC, EC 2.5.1.1
   dimethylallyl diphosphate + isopentenyl diphosphate => (2E)-geranyl diphosphate + diphosphate  (cytoplasm)
   Genes: ISPA_ECOLI

10. R4E5FD3D5, EC 2.5.1.10
   (2E)-geranyl diphosphate + isopentenyl diphosphate => diphosphate + (2E,6E)-farnesyl diphosphate  (cytoplasm)
   Genes: ISPA_ECOLI

11. R5BA06EDB, EC 1.17.1.2
   H(+) + NADH + (2E)-4-hydroxy-3-methylbut-2-enyl diphosphate => H2O + NAD(+) + isopentenyl diphosphate  (cytoplasm)
   Genes: ISPH_ECOLI

Genes: DXS_ECOLI, ATOB_ECOLI, FADA_ECOLI, FADI_ECOLI, DXR_ECOLI, ISPA_ECOLI, ISPH_ECOLI, ISPE_ECOLI, ISPF_ECOLI, ISPD_ECOLI